One subsystem of 2702.166 (emmamglass/bacterialvaginosis_interactions), a genome-scale metabolic model of Gardnerella vaginalis: 10 reactions and 6 genes.
The model file names no subsystems; reactions are grouped by the subsystem or pathway that their identifiers have in BiGG, VMH, KEGG or MetaCyc, so a group may be only a fragment of its pathway.
The model names genes by KEGG entries, such as gvh:HMPREF9231_0649. These are probably homologs, not this organism's own genes.

reaction | equation | compartment | EC | gene rule | PMID
ATP:pantothenate 4'-phosphotransferase | Pantetheine + ATP ⇌ Phosphopantetheine + ADP + H+ | cytosol | 2.7.1.33, 2.7.1.34 | gvh:HMPREF9231_0649 | -
Pantetheine-Phosphate Adenylyltransferase | Phosphopantetheine + ATP → Dephospho-CoA + PPi | cytosol | 2.7.7.3 | gvh:HMPREF9231_0402 | -
Dephospho-Coa Kinase | ATP + Dephospho-CoA → ADP + CoA + H+ | cytosol | 2.7.1.24 | gvh:HMPREF9231_0594 | -
ATP:pantothenate 4'-phosphotransferase | N-Pantothenoylcysteine + ATP ⇌ (R)-4'-Phosphopantothenoyl-L-cysteine + ADP + H+ | cytosol | 2.7.1.33 | gvh:HMPREF9231_0649 | -
Acetolactate Synthase | 2 Pyruvate + H+ → ALCTT + CO2 | cytosol | 2.2.1.6 | gvh:HMPREF9231_0674 | -
CoA:apo-[acyl-carrier-protein] pantetheinephosphotransferase | apo-ACP + CoA ⇌ Adenosine 3-5-bisphosphate + ACP | cytosol | 2.7.8.-, 2.7.8.7 | gvg:HMPREF0421_21225 | -
(R)-pantetheine amidohydrolase | H2O + Pantetheine ⇌ PAN + Cysteamine | cytosol | 3.5.1.92 | - | -
ATP:pantothenate 4'-phosphotransferase | PAN + ATP ⇌ 4-phosphopantothenate + ADP + H+ | cytosol | 2.7.1.33 | gvh:HMPREF9231_0649 | -
Pantothenate amidohydrolase | H2O + PAN ⇌ beta-Alanine + Pantoate | cytosol | 3.5.1.22 | - | -
(R)-Pantoate:NADP+ 2-oxidoreductase | Pantoate + NADP ⇌ 2-Dehydropantoate + NADPH + H+ | cytosol | 1.1.1.169 | gvh:HMPREF9231_0081 | -

Subsystem: Pantothenate and CoA biosynthesis